Cardiolipin Biosynthesis CL(14:0/16:0/18:2(9Z,12Z)/22:0) (SMP0096584, PW097607)

Organism: Drosophila melanogaster
Category: Metabolic

Summary
Cardiolipin (CL) is an important component of the inner mitochondrial membrane where it constitutes about 20% of the total lipid composition. It is essential for the optimal function of numerous enzymes that are involved in mitochondrial energy metabolism (Wikipedia). Cardiolipin biosynthesis occurs mainly in the mitochondria, but there also exists an alternative synthesis route for CDP-diacylglycerol that takes place in the endoplasmic reticulum. This second route may supplement this pathway. All membrane-localized enzymes are coloured dark green in the image. First, dihydroxyacetone phosphate (or glycerone phosphate) from glycolysis is used by the cytosolic enzyme glycerol-3-phosphate dehydrogenase [NAD(+)] to synthesize sn-glycerol 3-phosphate. Second, the mitochondrial outer membrane enzyme glycerol-3-phosphate acyltransferase esterifies an acyl-group to the sn-1 position of sn-glycerol 3-phosphate to form 1-acyl-sn-glycerol 3-phosphate (lysophosphatidic acid or LPA). Third, the enzyme 1-acyl-sn-glycerol-3-phosphate acyltransferase converts LPA into phosphatidic acid (PA or 1,2-diacyl-sn-glycerol 3-phosphate) by esterifying an acyl-group to the sn-2 position of the glycerol backbone. PA is then transferred to the inner mitochondrial membrane to continue cardiolipin synthesis. Fourth, magnesium-dependent phosphatidate cytidylyltransferase catalyzes the conversion of PA into CDP-diacylglycerol. Fifth, CDP-diacylglycerol--glycerol-3-phosphate 3-phosphatidyltransferase synthesizes phosphatidylglycerophosphate (PGP). Sixth, phosphatidylglycerophosphatase and protein-tyrosine phosphatase dephosphorylates PGP to form phosphatidylglycerol (PG). Last, cardiolipin synthase catalyzes the synthesis of cardiolipin by transferring a phosphatidyl group from a second CDP-diacylglycerol to PG. It requires a divalent metal cation cofactor.

Proteins
Phosphatidate cytidylyltransferase (CdsA-RA, B6IDT4); BcDNA.GH07066 (mino, Q9Y137); 1-acyl-sn-glycerol-3-phosphate acyltransferase (Agpat1, Q9VYJ4); Glycerol-3-phosphate dehydrogenase [NAD(+)], cytoplasmic (Gpdh, Q9VML0); CDP-diacylglycerol--glycerol-3-phosphate 3-phosphatidyltransferase (PL D, Q9VE36); Phosphatidylglycerophosphatase and protein-tyrosine phosphatase 1 (PTPMT1, Q9VCI6); Probable cardiolipin synthase (CMP-forming) (CLS, Q9VBN4)

Metabolites
CDP-DG(14:0/16:0); CDP-DG(18:2(9Z,12Z)/22:0); CL(14:0/16:0/18:2(9Z,12Z)/22:0); Coenzyme A; Cytidine monophosphate; Cytidine triphosphate; Dihydroxyacetone phosphate; Glycerol 3-phosphate; Hydrogen Ion; LPA(14:0/0:0); NAD; NADH; PA(14:0/16:0); PG(14:0/16:0); PGP(14:0/16:0); Palmityl-CoA; Phosphate; Pyrophosphate; Tetradecanoyl-CoA; Water

Reactions and transport
1. NADH + Dihydroxyacetone phosphate + Hydrogen Ion => NAD + Glycerol 3-phosphate; catalysed by Glycerol-3-phosphate dehydrogenase [NAD(+)], cytoplasmic (Gpdh)
2. Tetradecanoyl-CoA + Glycerol 3-phosphate => Coenzyme A + LPA(14:0/0:0); catalysed by BcDNA.GH07066 (mino)
3. Palmityl-CoA + LPA(14:0/0:0) => Coenzyme A + PA(14:0/16:0); catalysed by 1-acyl-sn-glycerol-3-phosphate acyltransferase (Agpat1)
4. Transport: PA(14:0/16:0) [Mitochondrial Outer Membrane] => PA(14:0/16:0) [Mitochondrial Inner Membrane]
5. Cytidine triphosphate + PA(14:0/16:0) => CDP-DG(14:0/16:0) + Pyrophosphate; catalysed by Phosphatidate cytidylyltransferase (CdsA-RA); EC 2.7.7.41
6. CDP-DG(14:0/16:0) + Glycerol 3-phosphate => PGP(14:0/16:0) + Cytidine monophosphate; catalysed by CDP-diacylglycerol--glycerol-3-phosphate 3-phosphatidyltransferase (PL D); EC 2.7.8.5
7. PGP(14:0/16:0) + Water => PG(14:0/16:0) + Phosphate; catalysed by Phosphatidylglycerophosphatase and protein-tyrosine phosphatase 1 (PTPMT1)
8. CDP-DG(18:2(9Z,12Z)/22:0) + PG(14:0/16:0) => Cytidine monophosphate + CL(14:0/16:0/18:2(9Z,12Z)/22:0); catalysed by Probable cardiolipin synthase (CMP-forming) (CLS)

Linked pathways
Glycolysis via Dihydroxyacetone phosphate

References
PMID 21676256, PMID 22409430